AGORA2 Streptococcus agalactiae CCUG 39096 A: Nucleotide interconversion
Organism: Streptococcus agalactiae CCUG 39096 A
70 reactions and 50 genes.

1. 2,3-Cyclic UMP 3-nucleotidohydrolase, EC 3.1.4.16
   2,3-cyclic UMP(1-) + H2O -> 3-UMP(2-) + H+  (cytosol)
   Genes: WP_000033928.1 or SAG0067_RS111415

2. 2,3-Cyclic CMP 3-nucleotidohydrolase, EC 3.1.4.16
   2,3-Cyclic CMP + H2O -> 3-cmp + H+  (cytosol)
   Genes: WP_000033928.1 or SAG0067_RS111415

3. 2,3-Cyclic AMP 3-nucleotidohydrolase, EC 3.1.4.16
   2,3-Cyclic AMP + H2O -> 3-AMP(2-) + H+  (cytosol)
   Genes: WP_000033928.1 or SAG0067_RS111415

4. 2,3-Cyclic GMP 3-nucleotidohydrolase, EC 3.1.4.16
   2,3-Cyclic GMP + H2O -> 3-GMP + H+  (cytosol)
   Genes: SAG0067_RS111415 or WP_000033928.1

5. Adenylate Kinase, EC 2.7.4.3
   AMP + ATP <-> 2 ADP  (cytosol)
   Genes: 1154816.3.687_17.peg

6. Adentylate Kinase (GTP), EC 2.7.4.10, 2.7.4.4
   AMP + GTP <-> ADP + GDP  (cytosol)
   Genes: 1154816.3.687_17.peg

7. Adenylate Cyclase, EC 4.6.1.1
   ATP -> 3,5-cyclic AMP(1-) + Diphosphate  (cytosol)
   Genes: (WP_000149079.1 or SAG0067_RS116680) or (WP_000149079.1 or SAG0067_RS116680)

8. ADPribose Diphosphatase, EC 3.6.1.13
   ADPribose + H2O -> AMP + 2 H+ + alpha-D-Ribose 5-phosphate  (cytosol)
   Genes: SAG0067_RS121115 or QOR44_RS07540 [WP_000344991.1]

9. 3, 5-Bisphosphate Nucleotidase, EC 3.1.3.7, 3.1.3.97
   H2O + adenosine 3,5-bismonophosphate(4-) -> AMP + phosphate  (cytosol)

10. ATPcytidine 5-Phosphotransferase, EC 2.7.1.213, 2.7.1.48
   ATP + Cytidine -> ADP + CMP + H+  (cytosol)
   Genes: SAG0067_RS115945 or udk [WP_001227823.1]

11. cytidine kinase (GTP), EC 2.7.1.213, 2.7.1.48
   Cytidine + GTP -> CMP + GDP + H+  (cytosol)
   Genes: SAG0067_RS115945 or udk [WP_001227823.1]

12. Cytidylate Kinase (CMP), EC 2.7.4.14, 2.7.4.25
   ATP + CMP <-> ADP + CDP  (cytosol)
   Genes: cmk [WP_001084720.1] or SAG0067_RS113555

13. adenylate kinase (CTP)
   AMP + CTP <-> ADP + CDP  (cytosol)
   Genes: 1154816.3.687_17.peg

14. Nucleoside-Diphosphate Kinase (ATP:CDP), EC 2.7.4.6
   ATP + CDP <-> ADP + CTP  (cytosol)
   Genes: SAG0067_RS116290 or WP_000438314.1

15. ribonucleoside-triphosphate reductase (CTP), EC 1.17.4.2
   CTP + Reduced thioredoxin -> dCTP + H2O + Oxidized thioredoxin  (cytosol)
   Genes: SAG0067_RS120240

16. adenylate kinase (dCTP)
   AMP + dCTP <-> ADP + dCDP  (cytosol)
   Genes: 1154816.3.687_17.peg

17. Cytidylate Kinase (dCMP), EC 2.7.4.13, 2.7.4.14, 2.7.4.25
   ATP + dCMP <-> ADP + dCDP  (cytosol)
   Genes: SAG0067_RS113555 or cmk [WP_001084720.1]

18. Nucleoside-Diphosphate Kinase (ATP:dCDP), EC 2.7.4.6
   ATP + dCDP <-> ADP + dCTP  (cytosol)
   Genes: SAG0067_RS116290 or WP_000438314.1

19. Ribonucleoside-Diphosphate Reductase (CDP), EC 1.17.4.1
   CDP + Reduced thioredoxin -> dCDP + H2O + Oxidized thioredoxin  (cytosol)
   Genes: (SAG0067_RS120915 or SAG0067_RS115905) and (SAG0067_RS120905 or SAG0067_RS115910) and (SAG0067_RS120910 or SAG0067_RS111410)

20. Deoxyuridine Kinase (ATP:Deoxyuridine), EC 2.7.1.145, 2.7.1.21
   ATP + Deoxyuridine -> ADP + dUMP + H+  (cytosol)
   Genes: QOR44_RS05390 [WP_000068109.1] or SAG0067_RS116595

21. Thymidylate Synthase, EC 2.1.1.45
   dUMP + 5,10-Methylenetetrahydrofolate -> 7,8-Dihydrofolate + dTMP  (cytosol)
   Genes: 1154816.3.1526_20.peg

22. DTMP Kinase, EC 2.7.4.12, 2.7.4.13, 2.7.4.9
   ATP + dTMP -> ADP + dTDP  (cytosol)
   Genes: SAG0067_RS120970 or WP_000715592.1

23. adenylate kinase (dTTP)
   AMP + dTTP <-> ADP + dTDP  (cytosol)
   Genes: 1154816.3.687_17.peg

24. Nucleoside-Diphosphate Kinase (ATP:dTDP), EC 2.7.4.6
   ATP + dTDP <-> ADP + dTTP  (cytosol)
   Genes: SAG0067_RS116290 or WP_000438314.1

25. ATP:dUMP Phosphotransferase, EC 3.2.1.18
   ATP + dUMP <-> ADP + dUDP  (cytosol)
   Genes: gmk [WP_000003861.1] or SAG0067_RS120015

26. adenylate kinase (dUTP)
   AMP + dUTP <-> ADP + dUDP  (cytosol)
   Genes: 1154816.3.687_17.peg

27. Nucleoside-Diphosphate Kinase (ATP:dUDP), EC 2.7.4.6
   ATP + dUDP <-> ADP + dUTP  (cytosol)
   Genes: SAG0067_RS116290 or WP_000438314.1

28. Deoxyuridine Phosphorylase, EC 2.4.2.1, 2.4.2.2, 2.4.2.3, 2.4.2.4
   Deoxyuridine + phosphate <-> 2-Deoxy-D-ribose 1-phosphate + uracil  (cytosol)
   Genes: (SAG0067_RS117105 or SAG0067_RS117115) or (deoD [WP_000022113.1] or WP_000173383.1)

29. Nucleoside-Diphosphate Kinase (ATP:GDP), EC 2.7.4.6
   ATP + GDP <-> ADP + GTP  (cytosol)
   Genes: SAG0067_RS116290 or WP_000438314.1

30. Nucleoside-Diphosphate Kinase (ATP:DIDP), EC 2.7.4.6
   ATP + dIDP <-> ADP + dITP(4-)  (cytosol)
   Genes: WP_000438314.1

31. Nucleoside-Diphosphate Kinase (ATP:UDP), EC 2.7.4.6
   ATP + UDP <-> ADP + UTP  (cytosol)
   Genes: 1154816.3.1025_16.peg

32. CTP Synthase (NH3), EC 6.3.4.2
   ATP + Ammonium + UTP -> ADP + CTP + 2 H+ + phosphate  (cytosol)
   Genes: SAG0067_RS118425 or (SAG0067_RS119450 or WP_000514048.1)

33. UTPcytidine 5-phosphotransferase, EC 2.7.1.48
   Cytidine + UTP -> CMP + H+ + UDP  (cytosol)
   Genes: SAG0067_RS115945 or udk [WP_001227823.1]

34. ribonucleoside-triphosphate reductase (UTP), EC 1.17.4.2
   Reduced thioredoxin + UTP -> dUTP + H2O + Oxidized thioredoxin  (cytosol)
   Genes: SAG0067_RS120240

35. Uridine triphosphate:AMP phosphotransferase, EC 2.7.4.10
   AMP + UTP <-> ADP + UDP  (cytosol)
   Genes: 1154816.3.687_17.peg

36. ATP:nucleoside-phosphate phosphotransferase
   ATP + Nucleoside phosphate <-> ADP + Nucleoside diphosphate  (cytosol)
   Genes: gmk [WP_000003861.1] or SAG0067_RS120015

37. 5-Nucleotidase (AMP), EC 3.1.3.5
   AMP + H2O -> Adenosine + phosphate  (cytosol)
   Genes: SAG0067_RS113825

38. Adenosine Kinase, EC 2.7.1.20, 2.7.1.74
   Adenosine + ATP -> ADP + AMP + H+  (cytosol)
   Genes: SAG0067_RS113070 or coaE [WP_000930246.1]

39. Purine-Nucleoside Phosphorylase (Adenosine), EC 2.4.2.1
   Adenosine + phosphate <-> Adenine + alpha-D-Ribose 1-phosphate  (cytosol)
   Genes: (SAG0067_RS117105 or SAG0067_RS117115) or (WP_000173383.1 or deoD [WP_000022113.1])

40. Purine-Nucleoside Phosphorylase (Xanthosine), EC 2.4.2.-, 2.4.2.1
   phosphate + xanthosine <-> alpha-D-Ribose 1-phosphate + Xanthine  (cytosol)
   Genes: (SAG0067_RS117105 or SAG0067_RS117115) or (WP_000173383.1 or deoD [WP_000022113.1])

41. Ribonucleoside-Diphosphate Reductase (ADP), EC 1.17.4.1
   ADP + Reduced thioredoxin -> dADP + H2O + Oxidized thioredoxin  (cytosol)
   Genes: (SAG0067_RS115905 or SAG0067_RS120915) and (SAG0067_RS120905 or SAG0067_RS115910) and (SAG0067_RS120910 or SAG0067_RS111410)

42. adenylate kinase (dATP)
   AMP + dATP <-> ADP + dADP  (cytosol)
   Genes: 1154816.3.687_17.peg

43. guanylate kinase (GMPdATP), EC 2.7.4.8
   dATP + GMP <-> dADP + GDP  (cytosol)
   Genes: gmk [WP_000003861.1] or SAG0067_RS120015

44. Nucleoside-Diphosphate Kinase (ATP:dADP), EC 2.7.4.6
   ATP + dADP <-> ADP + dATP  (cytosol)
   Genes: SAG0067_RS116290 or WP_000438314.1

45. ATP:AMP Phosphotransferase Ec:2.7.4.11
   ATP + dAMP(2-) <-> ADP + dADP  (cytosol)
   Genes: WP_001050421.1 or SAG0067_RS117940

46. Ribonucleoside-Diphosphate Reductase (GDP), EC 1.17.4.1
   GDP + Reduced thioredoxin -> dGDP + H2O + Oxidized thioredoxin  (cytosol)
   Genes: (SAG0067_RS120915 or SAG0067_RS115905) and (SAG0067_RS111410 or SAG0067_RS120910) and (SAG0067_RS120905 or SAG0067_RS115910)

47. adenylate kinase (dGTP)
   AMP + dGTP <-> ADP + dGDP  (cytosol)
   Genes: 1154816.3.687_17.peg

48. Deoxyguanylate Kinase (dGMP:ATP), EC 2.7.4.12, 2.7.4.13, 2.7.4.8
   ATP + dGMP <-> ADP + dGDP  (cytosol)
   Genes: (SAG0067_RS120015 or gmk [WP_000003861.1]) or (gmk [WP_000003861.1] or SAG0067_RS120015)

49. Nucleoside-Diphosphate Kinase (ATP:dGDP), EC 2.7.4.6
   ATP + dGDP <-> ADP + dGTP  (cytosol)
   Genes: SAG0067_RS116290 or WP_000438314.1

50. Nucleoside triphosphate tripolyhydrolase, EC 3.1.5.1
   dGTP + H2O -> Deoxyguanosine + triphosphate(5-)  (cytosol)
   Genes: SAG0067_RS117615

51. ATP:Deoxyguanosine 5-Phosphotransferase, EC 2.7.1.113
   ATP + Deoxyguanosine -> ADP + dGMP + H+  (cytosol)
   Genes: ((SAG0067_RS111685 or WP_000909523.1) and SAG0067_RS111685) or SAG0067_RS111685

52. 5-Nucleotidase (dGMP), EC 3.1.3.5, 3.1.3.89
   dGMP + H2O -> Deoxyguanosine + phosphate  (cytosol)
   Genes: SAG0067_RS113825

53. adenylate kinase (Inorganic triphosphate), EC 2.7.4.3
   AMP + triphosphate(5-) <-> ADP + Diphosphate  (cytosol)
   Genes: SAG0067_RS117940 or WP_001050421.1

54. Ribonucleoside-Diphosphate Reductase (UDP), EC 1.17.4.1
   Reduced thioredoxin + UDP -> dUDP + H2O + Oxidized thioredoxin  (cytosol)
   Genes: (SAG0067_RS120915 or SAG0067_RS115905) and (SAG0067_RS120910 or SAG0067_RS111410) and (SAG0067_RS115910 or SAG0067_RS120905)

55. ribonucleoside-triphosphate reductase (ATP), EC 1.17.4.2
   ATP + Reduced thioredoxin -> dATP + H2O + Oxidized thioredoxin  (cytosol)
   Genes: SAG0067_RS120240

56. ribonucleoside-triphosphate reductase (GTP), EC 1.17.4.2
   GTP + Reduced thioredoxin -> dGTP + H2O + Oxidized thioredoxin  (cytosol)
   Genes: SAG0067_RS120240

57. Thymidine Kinase (ATP:Thymidine), EC 2.7.1.145, 2.7.1.21
   ATP + Thymidine -> ADP + dTMP + H+  (cytosol)
   Genes: SAG0067_RS116595 or QOR44_RS05390 [WP_000068109.1]

58. UMP Kinase, EC 2.7.4.14, 2.7.4.22, 2.7.4.4
   ATP + UMP <-> ADP + UDP  (cytosol)
   Genes: (SAG0067_RS117940 or WP_001050421.1) or (gmk [WP_000003861.1] or SAG0067_RS120015)

59. Adenylosuccinate Synthase, EC 6.3.4.4
   L-aspartate + GTP + IMP -> N6-(1,2-Dicarboxyethyl)-AMP + GDP + 2 H+ + phosphate  (cytosol)
   Genes: 1154816.3.1975.peg

60. ITPcytidine 5-phosphotransferase, EC 2.7.4.14
   Cytidine + ITP(3-) -> CMP + H+ + IDP(3-)  (cytosol)
   Genes: SAG0067_RS113555 or cmk [WP_001084720.1]

61. Nucleoside-Diphosphate Kinase (ATP:IDP), EC 2.7.4.6
   ATP + IDP(3-) <-> ADP + ITP(3-)  (cytosol)
   Genes: SAG0067_RS116290 or WP_000438314.1

62. Deoxyadenosine Deaminase, EC 3.5.4.4
   2-deoxyadenosine + H2O + H+ -> Deoxyinosine + Ammonium  (cytosol)
   Genes: WP_000189639.1 or SAG0067_RS117735

63. Deoxyadenosine Kinase, EC 2.7.1.145, 2.7.1.74, 2.7.1.76
   ATP + 2-deoxyadenosine -> ADP + dAMP(2-) + H+  (cytosol)
   Genes: (WP_000909523.1 or SAG0067_RS111685) and SAG0067_RS111685

64. 5-Nucleotidase (dAMP), EC 3.1.3.5, 3.1.3.89
   dAMP(2-) + H2O -> 2-deoxyadenosine + phosphate  (cytosol)
   Genes: SAG0067_RS113825

65. Guanylate Kinase (GMP:ATP), EC 2.7.4.8
   ATP + GMP <-> ADP + GDP  (cytosol)
   Genes: (gmk [WP_000003861.1] or SAG0067_RS120015) or (SAG0067_RS120015 or gmk [WP_000003861.1])

66. GMP Reductase, EC 1.7.1.7
   GMP + 2 H+ + NADPH -> IMP + NADP+ + Ammonium  (cytosol)
   Genes: 1154816.3.957.peg

67. IMP Dehydrogenase, EC 1.1.1.205
   H2O + IMP + NAD+ -> H+ + NADH + Xanthosine 5-phosphate  (cytosol)
   Genes: 1154816.3.1488_19.peg or 1154816.3.1904_19.peg

68. GMP Synthase, EC 6.3.5.2
   ATP + L-glutamine + H2O + Xanthosine 5-phosphate -> AMP + L-glutamate + GMP + 2 H+ + Diphosphate  (cytosol)
   Genes: 1154816.3.132_17.peg

69. 5-Nucleotidase (GMP), EC 3.1.3.5
   GMP + H2O -> Guanosine + phosphate  (cytosol)
   Genes: SAG0067_RS113825

70. 5-Nucleotidase (XMP), EC 3.1.3.5
   H2O + Xanthosine 5-phosphate -> phosphate + xanthosine  (cytosol)
   Genes: SAG0067_RS113825

Genes: WP_000033928.1, SAG0067_RS111415, 1154816.3.687_17.peg, SAG0067_RS117940, WP_001050421.1, WP_000149079.1, SAG0067_RS116680, SAG0067_RS113070, coaE, SAG0067_RS121115, QOR44_RS07540, 1154816.3.1975.peg, SAG0067_RS118425, SAG0067_RS119450, WP_000514048.1, SAG0067_RS115945, udk, SAG0067_RS113555, cmk, WP_000189639.1, SAG0067_RS117735, WP_000909523.1, SAG0067_RS111685, SAG0067_RS120015, gmk, SAG0067_RS120970, WP_000715592.1, QOR44_RS05390, SAG0067_RS116595, SAG0067_RS117105, SAG0067_RS117115, deoD, WP_000173383.1, 1154816.3.957.peg, 1154816.3.132_17.peg, 1154816.3.1488_19.peg, 1154816.3.1904_19.peg, SAG0067_RS116290, WP_000438314.1, 1154816.3.1025_16.peg, SAG0067_RS113825, SAG0067_RS117615, SAG0067_RS115905, SAG0067_RS120915, SAG0067_RS120905, SAG0067_RS115910, SAG0067_RS120910, SAG0067_RS111410, SAG0067_RS120240, 1154816.3.1526_20.peg